One subsystem of AGORA2 Escherichia coli O113 H21 str CL 3, a genome-scale metabolic model of Escherichia coli O113 H21 str CL 3, version 2.01: 12 reactions and 11 genes.

1. 3-methyl-2-oxobutanoate hydroxymethyltransferase, EC 2.1.2.11
   3-methyl-2-oxobutanoate + H2O + 5,10-Methylenetetrahydrofolate -> 2-Dehydropantoate + 5,6,7,8-Tetrahydrofolate  (cytosol)
   Genes: 1078029.12.917.peg

2. 2-dehydropantoate 2-reductase, EC 1.1.1.169
   2-Dehydropantoate + H+ + NADPH -> NADP+ + (R)-Pantoate  (cytosol)
   Genes: 1078029.12.1261.peg

3. pantothenate synthase, EC 6.3.2.1
   beta-alanine + ATP + (R)-Pantoate -> AMP + H+ + (R)-Pantothenate + Diphosphate  (cytosol)
   Genes: 1078029.12.918.peg

4. Pantothenate Kinase, EC 2.7.1.33
   ATP + (R)-Pantothenate -> D-4-Phosphopantothenate + ADP + H+  (cytosol)
   Genes: 1078029.12.1993_7.peg or 1078029.12.2465_7.peg

5. Phosphopantothenate-Cysteine Ligase, EC 6.3.2.-, 6.3.2.5
   D-4-Phosphopantothenate + ATP + L-cysteine -> N-((R)-4-Phosphopantothenoyl)-L-cysteine + AMP + H+ + Diphosphate  (cytosol)
   Genes: KEM_RS0101545

6. Phosphopantothenoylcysteine Decarboxylase, EC 4.1.1.36
   N-((R)-4-Phosphopantothenoyl)-L-cysteine + H+ -> CO2 + Pantetheine 4-phosphate  (cytosol)
   Genes: 1078029.12.315.peg

7. Phosphopantetheine Adenylyltransferase (Ec 2.7.7.3)
   ATP + H+ + Pantetheine 4-phosphate -> Dephospho-CoA + Diphosphate  (cytosol)
   Genes: 1078029.12.320_15.peg

8. Dephospho Coenzyme A Kinase, EC 2.7.1.24
   ATP + Dephospho-CoA -> ADP + CoA + H+  (cytosol)
   Genes: 1078029.12.2561_12.peg

9. ATP:Pantothenate 4-Phosphotransferase, EC 2.7.1.33
   ATP + pantetheine <-> ADP + H+ + Pantetheine 4-phosphate  (cytosol)
   Genes: 1078029.12.1993_7.peg or 1078029.12.2465_7.peg

10. (R)-4-Phosphopantothenate:L-Cysteine Ligase Ec:6.3.2.5
   D-4-Phosphopantothenate + CTP + L-cysteine -> N-((R)-4-Phosphopantothenoyl)-L-cysteine + CMP + H+ + Diphosphate  (cytosol)
   Genes: 1078029.12.315.peg

11. acyl-carrier protein synthase, EC 2.7.8.7
   apoprotein + CoA -> acyl carrier protein + H+ + adenosine 3,5-bismonophosphate(4-)  (cytosol)
   Genes: KEM_RS0102295

12. [acyl-carrier-protein] phosphodiesterase, EC 3.1.4.14
   acyl carrier protein + H2O -> apoprotein + H+ + Pantetheine 4-phosphate  (cytosol)
   Genes: KEM_RS0106085

Genes: KEM_RS0102295, KEM_RS0106085, 1078029.12.2561_12.peg, 1078029.12.1261.peg, 1078029.12.917.peg, 1078029.12.918.peg, 1078029.12.1993_7.peg, 1078029.12.2465_7.peg, 1078029.12.315.peg, KEM_RS0101545, 1078029.12.320_15.peg

Subsystem: CoA synthesis